bin34_IDBA_re-assembly_contigs.fa_assembly.RAST.mdl (vicru93/Community-scale-metabolic-modelling-in-AD): Reactions with no subsystem
Organism: an organism or community that the file does not name
80 reactions and 197 genes.

1. FACOAL160(ISO) (rxn05250_c0), EC 6.2.1.3
   ATP + CoA + fa6 → PPi + AMP + fa6coa  (cytosol)
   Genes: bin34_IDBA_re-assembly_contigs.fa_assembly.RAST.CDS.1646_mRNA and bin34_IDBA_re-assembly_contigs.fa_assembly.RAST.CDS.1646

2. rxn12008 (rxn12008_c0), EC 2.5.1.-
   Isopentenyldiphosphate + all-trans-Heptaprenyl diphosphate → PPi + H+ + Farnesylfarnesylgeraniol  (cytosol)
   Genes: bin34_IDBA_re-assembly_contigs.fa_assembly.RAST.CDS.603 and bin34_IDBA_re-assembly_contigs.fa_assembly.RAST.CDS.603_mRNA

3. (E)-octaprenyl-diphosphate:isopentenyl-diphosphate octaprenyltranstransferase (rxn05028_c0), EC 2.5.1.85, 2.5.1.84, 2.5.1.-
   Isopentenyldiphosphate + Farnesylfarnesylgeraniol → PPi + H+ + Solanesyl diphosphate  (cytosol)
   Genes: bin34_IDBA_re-assembly_contigs.fa_assembly.RAST.CDS.603 and bin34_IDBA_re-assembly_contigs.fa_assembly.RAST.CDS.603_mRNA

4. isohexadecanoyl-phosphatidate cytidylyltransferase (rxn10225_c0), EC 2.7.7.41
   CTP + 1,2-diisohexadecanoyl-sn-glycerol 3-phosphate → PPi + H+ + CDP-1,2-diisohexadecanoylglycerol  (cytosol)
   Genes: bin34_IDBA_re-assembly_contigs.fa_assembly.RAST.CDS.1946_mRNA and bin34_IDBA_re-assembly_contigs.fa_assembly.RAST.CDS.1707 and bin34_IDBA_re-assembly_contigs.fa_assembly.RAST.CDS.1946 and bin34_IDBA_re-assembly_contigs.fa_assembly.RAST.CDS.1707_mRNA

5. Gly-Phe aminopeptidase (rxn12846_c0), EC 3.4.11.2
   H2O + Gly-Phe ⇌ Glycine + L-Phenylalanine  (cytosol)
   Genes: (bin34_IDBA_re-assembly_contigs.fa_assembly.RAST.CDS.517 and bin34_IDBA_re-assembly_contigs.fa_assembly.RAST.CDS.517_mRNA) or (bin34_IDBA_re-assembly_contigs.fa_assembly.RAST.CDS.656_mRNA and bin34_IDBA_re-assembly_contigs.fa_assembly.RAST.CDS.656) or (bin34_IDBA_re-assembly_contigs.fa_assembly.RAST.CDS.1585 and bin34_IDBA_re-assembly_contigs.fa_assembly.RAST.CDS.1585_mRNA)

6. aminopeptidase (rxn12641_c0), EC 3.4.13.18
   H2O + L-alanylglycine ⇌ Glycine + L-Alanine  (cytosol)
   Genes: (bin34_IDBA_re-assembly_contigs.fa_assembly.RAST.CDS.517 and bin34_IDBA_re-assembly_contigs.fa_assembly.RAST.CDS.517_mRNA) or (bin34_IDBA_re-assembly_contigs.fa_assembly.RAST.CDS.656_mRNA and bin34_IDBA_re-assembly_contigs.fa_assembly.RAST.CDS.656) or (bin34_IDBA_re-assembly_contigs.fa_assembly.RAST.CDS.1585 and bin34_IDBA_re-assembly_contigs.fa_assembly.RAST.CDS.1585_mRNA)

7. Gly-Try aminopeptidase (rxn12847_c0), EC 3.4.11.2
   H2O + Gly-Tyr ⇌ Glycine + L-Tyrosine  (cytosol)
   Genes: (bin34_IDBA_re-assembly_contigs.fa_assembly.RAST.CDS.517 and bin34_IDBA_re-assembly_contigs.fa_assembly.RAST.CDS.517_mRNA) or (bin34_IDBA_re-assembly_contigs.fa_assembly.RAST.CDS.656_mRNA and bin34_IDBA_re-assembly_contigs.fa_assembly.RAST.CDS.656) or (bin34_IDBA_re-assembly_contigs.fa_assembly.RAST.CDS.1585 and bin34_IDBA_re-assembly_contigs.fa_assembly.RAST.CDS.1585_mRNA)

8. aminopeptidase (rxn12646_c0), EC 3.4.13.18
   H2O + Gly-Gln ⇌ Glycine + L-Glutamine  (cytosol)
   Genes: (bin34_IDBA_re-assembly_contigs.fa_assembly.RAST.CDS.517 and bin34_IDBA_re-assembly_contigs.fa_assembly.RAST.CDS.517_mRNA) or (bin34_IDBA_re-assembly_contigs.fa_assembly.RAST.CDS.656_mRNA and bin34_IDBA_re-assembly_contigs.fa_assembly.RAST.CDS.656) or (bin34_IDBA_re-assembly_contigs.fa_assembly.RAST.CDS.1585 and bin34_IDBA_re-assembly_contigs.fa_assembly.RAST.CDS.1585_mRNA)

9. Gly-Cys aminopeptidase (rxn12844_c0), EC 3.4.11.2
   H2O + Gly-Cys ⇌ Glycine + L-Cysteine  (cytosol)
   Genes: (bin34_IDBA_re-assembly_contigs.fa_assembly.RAST.CDS.517 and bin34_IDBA_re-assembly_contigs.fa_assembly.RAST.CDS.517_mRNA) or (bin34_IDBA_re-assembly_contigs.fa_assembly.RAST.CDS.656_mRNA and bin34_IDBA_re-assembly_contigs.fa_assembly.RAST.CDS.656) or (bin34_IDBA_re-assembly_contigs.fa_assembly.RAST.CDS.1585 and bin34_IDBA_re-assembly_contigs.fa_assembly.RAST.CDS.1585_mRNA)

10. Protein synthesis (B. subtilis) (rxn05296_c0)
   0.388589 L-Glutamate + 27.685 H2O + 35.595 ATP + 0.904338 Glycine + 0.759012 L-Alanine + 0.506271 L-Lysine + 0.356206 L-Aspartate + 0.437557 L-Arginine + 0.388589 L-Glutamine + 0.318295 L-Serine + 0.226677 L-Methionine + 0.0837204 L-Tryptophan + 0.274066 L-Phenylalanine + 0.21404 L-Tyrosine + 0.135058 L-Cysteine + 0.665814 L-Leucine + 0.140587 L-Histidine + 0.326983 L-Proline + 0.356206 L-Asparagine + 0.624744 L-Valine + 0.374372 L-Threonine + 0.428869 L-Isoleucine → Protein + 35.595 ADP + 35.595 Phosphate + 35.595 H+  (cytosol)
   Genes: bin34_IDBA_re-assembly_contigs.fa_assembly.RAST.CDS.1758 and bin34_IDBA_re-assembly_contigs.fa_assembly.RAST.CDS.98 and bin34_IDBA_re-assembly_contigs.fa_assembly.RAST.CDS.323_mRNA and bin34_IDBA_re-assembly_contigs.fa_assembly.RAST.CDS.1633 and bin34_IDBA_re-assembly_contigs.fa_assembly.RAST.CDS.835_mRNA and bin34_IDBA_re-assembly_contigs.fa_assembly.RAST.CDS.1009 and bin34_IDBA_re-assembly_contigs.fa_assembly.RAST.CDS.487 and bin34_IDBA_re-assembly_contigs.fa_assembly.RAST.CDS.1072 and bin34_IDBA_re-assembly_contigs.fa_assembly.RAST.CDS.1962 and bin34_IDBA_re-assembly_contigs.fa_assembly.RAST.CDS.598 and bin34_IDBA_re-assembly_contigs.fa_assembly.RAST.CDS.63 and bin34_IDBA_re-assembly_contigs.fa_assembly.RAST.CDS.1632 and bin34_IDBA_re-assembly_contigs.fa_assembly.RAST.CDS.1758_mRNA and bin34_IDBA_re-assembly_contigs.fa_assembly.RAST.CDS.1772 and bin34_IDBA_re-assembly_contigs.fa_assembly.RAST.CDS.1084 and bin34_IDBA_re-assembly_contigs.fa_assembly.RAST.CDS.927 and bin34_IDBA_re-assembly_contigs.fa_assembly.RAST.CDS.800 and bin34_IDBA_re-assembly_contigs.fa_assembly.RAST.CDS.1378 and bin34_IDBA_re-assembly_contigs.fa_assembly.RAST.CDS.977 and bin34_IDBA_re-assembly_contigs.fa_assembly.RAST.CDS.323 and bin34_IDBA_re-assembly_contigs.fa_assembly.RAST.CDS.97 and bin34_IDBA_re-assembly_contigs.fa_assembly.RAST.CDS.972 and bin34_IDBA_re-assembly_contigs.fa_assembly.RAST.CDS.1270 and bin34_IDBA_re-assembly_contigs.fa_assembly.RAST.CDS.92 and bin34_IDBA_re-assembly_contigs.fa_assembly.RAST.CDS.1271_mRNA and bin34_IDBA_re-assembly_contigs.fa_assembly.RAST.CDS.901_mRNA and bin34_IDBA_re-assembly_contigs.fa_assembly.RAST.CDS.2059_mRNA and bin34_IDBA_re-assembly_contigs.fa_assembly.RAST.CDS.1270_mRNA and bin34_IDBA_re-assembly_contigs.fa_assembly.RAST.CDS.598_mRNA and bin34_IDBA_re-assembly_contigs.fa_assembly.RAST.CDS.1717 and bin34_IDBA_re-assembly_contigs.fa_assembly.RAST.CDS.791 and bin34_IDBA_re-assembly_contigs.fa_assembly.RAST.CDS.1823_mRNA and bin34_IDBA_re-assembly_contigs.fa_assembly.RAST.CDS.464 and bin34_IDBA_re-assembly_contigs.fa_assembly.RAST.CDS.1632_mRNA and bin34_IDBA_re-assembly_contigs.fa_assembly.RAST.CDS.91 and bin34_IDBA_re-assembly_contigs.fa_assembly.RAST.CDS.978_mRNA and bin34_IDBA_re-assembly_contigs.fa_assembly.RAST.CDS.973 and bin34_IDBA_re-assembly_contigs.fa_assembly.RAST.CDS.972_mRNA and bin34_IDBA_re-assembly_contigs.fa_assembly.RAST.CDS.1269_mRNA and bin34_IDBA_re-assembly_contigs.fa_assembly.RAST.CDS.1667 and bin34_IDBA_re-assembly_contigs.fa_assembly.RAST.CDS.93 and bin34_IDBA_re-assembly_contigs.fa_assembly.RAST.CDS.901 and bin34_IDBA_re-assembly_contigs.fa_assembly.RAST.CDS.24 and bin34_IDBA_re-assembly_contigs.fa_assembly.RAST.CDS.835 and bin34_IDBA_re-assembly_contigs.fa_assembly.RAST.CDS.1717_mRNA and bin34_IDBA_re-assembly_contigs.fa_assembly.RAST.CDS.1962_mRNA and bin34_IDBA_re-assembly_contigs.fa_assembly.RAST.CDS.1823 and bin34_IDBA_re-assembly_contigs.fa_assembly.RAST.CDS.24_mRNA and bin34_IDBA_re-assembly_contigs.fa_assembly.RAST.CDS.926_mRNA and bin34_IDBA_re-assembly_contigs.fa_assembly.RAST.CDS.1997 and bin34_IDBA_re-assembly_contigs.fa_assembly.RAST.CDS.1331 and bin34_IDBA_re-assembly_contigs.fa_assembly.RAST.CDS.322_mRNA and bin34_IDBA_re-assembly_contigs.fa_assembly.RAST.CDS.978 and bin34_IDBA_re-assembly_contigs.fa_assembly.RAST.CDS.977_mRNA and bin34_IDBA_re-assembly_contigs.fa_assembly.RAST.CDS.487_mRNA and bin34_IDBA_re-assembly_contigs.fa_assembly.RAST.CDS.464_mRNA and bin34_IDBA_re-assembly_contigs.fa_assembly.RAST.CDS.94 and bin34_IDBA_re-assembly_contigs.fa_assembly.RAST.CDS.63_mRNA and bin34_IDBA_re-assembly_contigs.fa_assembly.RAST.CDS.1667_mRNA and bin34_IDBA_re-assembly_contigs.fa_assembly.RAST.CDS.1271 and bin34_IDBA_re-assembly_contigs.fa_assembly.RAST.CDS.1997_mRNA and bin34_IDBA_re-assembly_contigs.fa_assembly.RAST.CDS.1575_mRNA and bin34_IDBA_re-assembly_contigs.fa_assembly.RAST.CDS.1072_mRNA and bin34_IDBA_re-assembly_contigs.fa_assembly.RAST.CDS.1088 and bin34_IDBA_re-assembly_contigs.fa_assembly.RAST.CDS.1088_mRNA and bin34_IDBA_re-assembly_contigs.fa_assembly.RAST.CDS.926 and bin34_IDBA_re-assembly_contigs.fa_assembly.RAST.CDS.86 and bin34_IDBA_re-assembly_contigs.fa_assembly.RAST.CDS.1575 and bin34_IDBA_re-assembly_contigs.fa_assembly.RAST.CDS.973_mRNA and bin34_IDBA_re-assembly_contigs.fa_assembly.RAST.CDS.1247 and bin34_IDBA_re-assembly_contigs.fa_assembly.RAST.CDS.86_mRNA and bin34_IDBA_re-assembly_contigs.fa_assembly.RAST.CDS.927_mRNA and bin34_IDBA_re-assembly_contigs.fa_assembly.RAST.CDS.1269 and bin34_IDBA_re-assembly_contigs.fa_assembly.RAST.CDS.1772_mRNA and bin34_IDBA_re-assembly_contigs.fa_assembly.RAST.CDS.2059 and bin34_IDBA_re-assembly_contigs.fa_assembly.RAST.CDS.1009_mRNA and bin34_IDBA_re-assembly_contigs.fa_assembly.RAST.CDS.1331_mRNA and bin34_IDBA_re-assembly_contigs.fa_assembly.RAST.CDS.445 and bin34_IDBA_re-assembly_contigs.fa_assembly.RAST.CDS.322 and bin34_IDBA_re-assembly_contigs.fa_assembly.RAST.CDS.1633_mRNA

11. GramNegativeBiomass (bio1_biomass)
   0.0121667 DNA + 0.544167 Protein + 0.191167 mRNA + 0.00160004 CoA + 0.00160004 ACP + 0.00160004 NAD + 0.00160004 NADP + 0.00160004 K+ + 0.00160004 Mg + 0.00160004 fe3 + 0.00160004 Ca2+ + 0.00160004 Cl- + 0.00160004 Co2+ + 0.00160004 Cu2+ + 0.00160004 FAD + 0.00160004 Fe2+ + 0.00160004 Mn2+ + 0.00160004 Sulfate + 0.00160004 Zn2+ + 0.00160004 Pyridoxal phosphate + 0.00160004 Riboflavin + 0.00160004 S-Adenosyl-L-methionine + 0.00160004 10-Formyltetrahydrofolate + 0.00160004 Tetrahydrofolate + 0.00160004 5-Methyltetrahydrofolate + 0.00160004 GSH + 0.00160004 Heme + 0.00160004 Siroheme + 0.00160004 Spermidine + 0.00160004 Putrescine + 0.00160004 TPP + 0.00160004 Ubiquinone-8 + 0.00160004 2-Demethylmenaquinone 8 + 0.00160004 Menaquinone 8 + 0.00160004 Calomide + 0.0248035 Stearoylcardiolipin (B. subtilis) + 0.0248035 Phosphatidylglycerol dioctadecanoyl + 0.0248035 phosphatidylethanolamine dioctadecanoyl + 0.0320793 Lauroyl-KDO2-lipid IV(A) + 0.0320793 Bactoprenyl diphosphate + 0.0320793 Peptidoglycan polymer (n subunits) + 40 ATP + 40 H2O → 0.00160004 apo-ACP + 39.9984 Phosphate + 0.00160004 Dimethylbenzimidazole + 0.00160004 Cobinamide + 0.0320793 Peptidoglycan polymer (n-1 subunits) + 40 ADP + 40 H+ + Biomass  (cytosol)

12. Peptidoglycan subunit synthesis (rxn10199_c0)
   Undecaprenyl-diphospho-N-acetylmuramoyl--N-acetylglucosamine-L-ala-D-glu-meso-2-6-diaminopimeloyl-D-ala-D-ala + Peptidoglycan polymer (n-1 subunits) → Bactoprenyl diphosphate + Peptidoglycan polymer (n subunits)  (cytosol)

13. Gly-Leu aminopeptidase (rxn12845_c0), EC 3.4.11.2
   H2O + Gly-Leu ⇌ Glycine + L-Leucine  (cytosol)
   Genes: (bin34_IDBA_re-assembly_contigs.fa_assembly.RAST.CDS.517 and bin34_IDBA_re-assembly_contigs.fa_assembly.RAST.CDS.517_mRNA) or (bin34_IDBA_re-assembly_contigs.fa_assembly.RAST.CDS.656_mRNA and bin34_IDBA_re-assembly_contigs.fa_assembly.RAST.CDS.656) or (bin34_IDBA_re-assembly_contigs.fa_assembly.RAST.CDS.1585 and bin34_IDBA_re-assembly_contigs.fa_assembly.RAST.CDS.1585_mRNA)

14. aminopeptidase (rxn12635_c0), EC 3.4.13.18
   H2O + Gly-Met ⇌ Glycine + L-Methionine  (cytosol)
   Genes: (bin34_IDBA_re-assembly_contigs.fa_assembly.RAST.CDS.517 and bin34_IDBA_re-assembly_contigs.fa_assembly.RAST.CDS.517_mRNA) or (bin34_IDBA_re-assembly_contigs.fa_assembly.RAST.CDS.656_mRNA and bin34_IDBA_re-assembly_contigs.fa_assembly.RAST.CDS.656) or (bin34_IDBA_re-assembly_contigs.fa_assembly.RAST.CDS.1585 and bin34_IDBA_re-assembly_contigs.fa_assembly.RAST.CDS.1585_mRNA)

15. methionyl aminopeptidase (rxn12645_c0)
   H2O + gly-asn-L ⇌ Glycine + L-Asparagine  (cytosol)
   Genes: (bin34_IDBA_re-assembly_contigs.fa_assembly.RAST.CDS.517 and bin34_IDBA_re-assembly_contigs.fa_assembly.RAST.CDS.517_mRNA) or (bin34_IDBA_re-assembly_contigs.fa_assembly.RAST.CDS.656_mRNA and bin34_IDBA_re-assembly_contigs.fa_assembly.RAST.CDS.656) or (bin34_IDBA_re-assembly_contigs.fa_assembly.RAST.CDS.1585 and bin34_IDBA_re-assembly_contigs.fa_assembly.RAST.CDS.1585_mRNA)

16. methionyl aminopeptidase (rxn12636_c0)
   H2O + H+ + met-L-ala-L ⇌ L-Alanine + L-Methionine  (cytosol)
   Genes: (bin34_IDBA_re-assembly_contigs.fa_assembly.RAST.CDS.517 and bin34_IDBA_re-assembly_contigs.fa_assembly.RAST.CDS.517_mRNA) or (bin34_IDBA_re-assembly_contigs.fa_assembly.RAST.CDS.656_mRNA and bin34_IDBA_re-assembly_contigs.fa_assembly.RAST.CDS.656) or (bin34_IDBA_re-assembly_contigs.fa_assembly.RAST.CDS.1585 and bin34_IDBA_re-assembly_contigs.fa_assembly.RAST.CDS.1585_mRNA)

17. methionyl aminopeptidase (rxn12644_c0)
   H2O + ala-L-Thr-L ⇌ L-Alanine + L-Threonine  (cytosol)
   Genes: (bin34_IDBA_re-assembly_contigs.fa_assembly.RAST.CDS.517 and bin34_IDBA_re-assembly_contigs.fa_assembly.RAST.CDS.517_mRNA) or (bin34_IDBA_re-assembly_contigs.fa_assembly.RAST.CDS.656_mRNA and bin34_IDBA_re-assembly_contigs.fa_assembly.RAST.CDS.656) or (bin34_IDBA_re-assembly_contigs.fa_assembly.RAST.CDS.1585 and bin34_IDBA_re-assembly_contigs.fa_assembly.RAST.CDS.1585_mRNA)

18. aminopeptidase (rxn12639_c0), EC 3.4.13.18
   H2O + Ala-Gln ⇌ L-Alanine + L-Glutamine  (cytosol)
   Genes: (bin34_IDBA_re-assembly_contigs.fa_assembly.RAST.CDS.656_mRNA and bin34_IDBA_re-assembly_contigs.fa_assembly.RAST.CDS.656) or (bin34_IDBA_re-assembly_contigs.fa_assembly.RAST.CDS.1585 and bin34_IDBA_re-assembly_contigs.fa_assembly.RAST.CDS.1585_mRNA)

19. methionyl aminopeptidase (rxn12640_c0)
   H2O + ala-L-glu-L ⇌ L-Glutamate + L-Alanine  (cytosol)
   Genes: (bin34_IDBA_re-assembly_contigs.fa_assembly.RAST.CDS.517 and bin34_IDBA_re-assembly_contigs.fa_assembly.RAST.CDS.517_mRNA) or (bin34_IDBA_re-assembly_contigs.fa_assembly.RAST.CDS.656_mRNA and bin34_IDBA_re-assembly_contigs.fa_assembly.RAST.CDS.656) or (bin34_IDBA_re-assembly_contigs.fa_assembly.RAST.CDS.1585 and bin34_IDBA_re-assembly_contigs.fa_assembly.RAST.CDS.1585_mRNA)

20. 10-Formyltetrahydrofolate:L-glutamate ligase (ADP-forming) (rxn01210_c0), EC 6.3.2.17, 6.3.2.12
   ATP + L-Glutamate + 10-Formyltetrahydrofolate → ADP + Phosphate + H+ + 10-Formyl-THF-L-glutamate  (cytosol)
   Genes: bin34_IDBA_re-assembly_contigs.fa_assembly.RAST.CDS.1044

21. aminopeptidase (rxn12633_c0), EC 3.4.13.18
   H2O + ala-L-asp-L ⇌ L-Alanine + L-Aspartate  (cytosol)
   Genes: (bin34_IDBA_re-assembly_contigs.fa_assembly.RAST.CDS.517 and bin34_IDBA_re-assembly_contigs.fa_assembly.RAST.CDS.517_mRNA) or (bin34_IDBA_re-assembly_contigs.fa_assembly.RAST.CDS.656_mRNA and bin34_IDBA_re-assembly_contigs.fa_assembly.RAST.CDS.656) or (bin34_IDBA_re-assembly_contigs.fa_assembly.RAST.CDS.1585 and bin34_IDBA_re-assembly_contigs.fa_assembly.RAST.CDS.1585_mRNA)

22. aminopeptidase (rxn12642_c0), EC 3.4.13.18
   H2O + Ala-His ⇌ L-Alanine + L-Histidine  (cytosol)
   Genes: (bin34_IDBA_re-assembly_contigs.fa_assembly.RAST.CDS.517 and bin34_IDBA_re-assembly_contigs.fa_assembly.RAST.CDS.517_mRNA) or (bin34_IDBA_re-assembly_contigs.fa_assembly.RAST.CDS.656_mRNA and bin34_IDBA_re-assembly_contigs.fa_assembly.RAST.CDS.656) or (bin34_IDBA_re-assembly_contigs.fa_assembly.RAST.CDS.1585 and bin34_IDBA_re-assembly_contigs.fa_assembly.RAST.CDS.1585_mRNA)

23. 13-methyl-3-oxo-tetra-decanoyl-ACP:NADP+ oxidoreductase (rxn05401_c0), EC 1.1.1.0
   NADPH + H+ + 13-methyl-3-oxo-tetra-decanoyl-ACP ⇌ NADP + 13-methyl-3-hydroxy-tetra-decanoyl-ACP  (cytosol)
   Genes: bin34_IDBA_re-assembly_contigs.fa_assembly.RAST.CDS.1094 and bin34_IDBA_re-assembly_contigs.fa_assembly.RAST.CDS.1094_mRNA

24. (S)-Malate:oxygen oxidoreductase (rxn00264_c0), EC 1.1.3.3
   O2 + L-Malate → H2O2 + Oxaloacetate  (cytosol)
   Genes: bin34_IDBA_re-assembly_contigs.fa_assembly.RAST.CDS.2079_mRNA and bin34_IDBA_re-assembly_contigs.fa_assembly.RAST.CDS.2079

25. 8-methyl-3-oxo-nonanoyl-ACP:NADP+ oxidoreductase (rxn05418_c0), EC 1.1.1.0
   NADPH + H+ + 8-methyl-3-oxo-nonanoyl-ACP ⇌ NADP + 8-methyl-3-hydroxy-nonanoyl-ACP  (cytosol)
   Genes: bin34_IDBA_re-assembly_contigs.fa_assembly.RAST.CDS.1094 and bin34_IDBA_re-assembly_contigs.fa_assembly.RAST.CDS.1094_mRNA

26. NAD kinase (dTTP) (rxn10060_c0), EC 2.7.1.23
   NAD + TTP → NADP + H+ + dTDP  (cytosol)
   Genes: bin34_IDBA_re-assembly_contigs.fa_assembly.RAST.CDS.1339 and bin34_IDBA_re-assembly_contigs.fa_assembly.RAST.CDS.1339_mRNA

27. methionyl aminopeptidase (rxn12638_c0)
   H2O + gly-pro-L → Glycine + L-Proline  (cytosol)
   Genes: (bin34_IDBA_re-assembly_contigs.fa_assembly.RAST.CDS.517 and bin34_IDBA_re-assembly_contigs.fa_assembly.RAST.CDS.517_mRNA) or (bin34_IDBA_re-assembly_contigs.fa_assembly.RAST.CDS.656_mRNA and bin34_IDBA_re-assembly_contigs.fa_assembly.RAST.CDS.656) or (bin34_IDBA_re-assembly_contigs.fa_assembly.RAST.CDS.1585 and bin34_IDBA_re-assembly_contigs.fa_assembly.RAST.CDS.1585_mRNA)

28. proline oxidase (rxn13741_c0), EC 1.5.1.2
   L-Proline + Ubiquinone-8 → H+ + 1-Pyrroline-5-carboxylate + Ubiquinol-8  (cytosol)
   Genes: bin34_IDBA_re-assembly_contigs.fa_assembly.RAST.CDS.670

29. FACOAL150(anteiso) (rxn05248_c0), EC 6.2.1.3
   ATP + CoA + fa4 → PPi + AMP + fa4coa  (cytosol)
   Genes: bin34_IDBA_re-assembly_contigs.fa_assembly.RAST.CDS.1646_mRNA and bin34_IDBA_re-assembly_contigs.fa_assembly.RAST.CDS.1646

30. isotetradecanoyl-phosphatidate cytidylyltransferase (rxn10222_c0), EC 2.7.7.41
   CTP + 1,2-diisotetradecanoyl-sn-glycerol 3-phosphate → PPi + H+ + CDP-1,2-diisotetradecanoylglycerol  (cytosol)
   Genes: bin34_IDBA_re-assembly_contigs.fa_assembly.RAST.CDS.1946_mRNA and bin34_IDBA_re-assembly_contigs.fa_assembly.RAST.CDS.1707 and bin34_IDBA_re-assembly_contigs.fa_assembly.RAST.CDS.1946 and bin34_IDBA_re-assembly_contigs.fa_assembly.RAST.CDS.1707_mRNA

31. 4-methyl-3-oxo-pentanoyl-ACP:NADP+ oxidoreductase (rxn05410_c0), EC 1.1.1.0
   NADPH + H+ + 4-methyl-3-oxo-pentanoyl-ACP ⇌ NADP + 4-methyl-3-hydroxy-pentanoyl-ACP  (cytosol)
   Genes: bin34_IDBA_re-assembly_contigs.fa_assembly.RAST.CDS.1094 and bin34_IDBA_re-assembly_contigs.fa_assembly.RAST.CDS.1094_mRNA

32. 10-methyl-3-oxo-undecanoyl-ACP:NADP+ oxidoreductase (rxn05422_c0), EC 1.1.1.0
   NADPH + H+ + 10-methyl-3-oxo-undecanoyl-ACP ⇌ NADP + 10-methyl-3-hydroxy-undecanoyl-ACP  (cytosol)
   Genes: bin34_IDBA_re-assembly_contigs.fa_assembly.RAST.CDS.1094 and bin34_IDBA_re-assembly_contigs.fa_assembly.RAST.CDS.1094_mRNA

33. 5-methyl-3-oxo-hexanoyl-ACP:NADP+ oxidoreductase (rxn05385_c0), EC 1.1.1.0
   NADPH + H+ + 5-methyl-3-oxo-hexanoyl-ACP ⇌ NADP + 5-methyl-3-hydroxy-hexanoyl-ACP  (cytosol)
   Genes: bin34_IDBA_re-assembly_contigs.fa_assembly.RAST.CDS.1094 and bin34_IDBA_re-assembly_contigs.fa_assembly.RAST.CDS.1094_mRNA

34. Acetyl-CoA:carbon-dioxide ligase (ADP-forming) (rxn06673_c0), EC 6.4.1.2
   Acetyl-CoA + Carboxybiotin-carboxyl-carrier protein → Malonyl-CoA + Holo-[carboxylase]  (cytosol)
   Genes: bin34_IDBA_re-assembly_contigs.fa_assembly.RAST.CDS.2012

35. 7-methyl-3-oxo-octanoyl-ACP:NADP+ oxidoreductase (rxn05389_c0), EC 1.1.1.0
   NADPH + H+ + 7-methyl-3-oxo-octanoyl-ACP ⇌ NADP + 7-methyl-3-hydroxy-octanoyl-ACP  (cytosol)
   Genes: bin34_IDBA_re-assembly_contigs.fa_assembly.RAST.CDS.1094 and bin34_IDBA_re-assembly_contigs.fa_assembly.RAST.CDS.1094_mRNA

36. aldehyde dehydrogenase (aminoacetaldehyde, NAD) (rxn05735_c0)
   H2O + NAD + Aminoacetaldehyde → NADH + Glycine + 2 H+  (cytosol)
   Genes: bin34_IDBA_re-assembly_contigs.fa_assembly.RAST.CDS.2063_mRNA and bin34_IDBA_re-assembly_contigs.fa_assembly.RAST.CDS.309_mRNA and bin34_IDBA_re-assembly_contigs.fa_assembly.RAST.CDS.2063 and bin34_IDBA_re-assembly_contigs.fa_assembly.RAST.CDS.1463_mRNA and bin34_IDBA_re-assembly_contigs.fa_assembly.RAST.CDS.1901 and bin34_IDBA_re-assembly_contigs.fa_assembly.RAST.CDS.31 and bin34_IDBA_re-assembly_contigs.fa_assembly.RAST.CDS.309 and bin34_IDBA_re-assembly_contigs.fa_assembly.RAST.CDS.31_mRNA and bin34_IDBA_re-assembly_contigs.fa_assembly.RAST.CDS.1463 and bin34_IDBA_re-assembly_contigs.fa_assembly.RAST.CDS.1901_mRNA

37. aminopeptidase (rxn12643_c0), EC 3.4.13.18
   H2O + Ala-Leu → L-Alanine + L-Leucine  (cytosol)
   Genes: (bin34_IDBA_re-assembly_contigs.fa_assembly.RAST.CDS.517 and bin34_IDBA_re-assembly_contigs.fa_assembly.RAST.CDS.517_mRNA) or (bin34_IDBA_re-assembly_contigs.fa_assembly.RAST.CDS.656_mRNA and bin34_IDBA_re-assembly_contigs.fa_assembly.RAST.CDS.656) or (bin34_IDBA_re-assembly_contigs.fa_assembly.RAST.CDS.1585 and bin34_IDBA_re-assembly_contigs.fa_assembly.RAST.CDS.1585_mRNA)

38. FACOAL170(anteiso) (rxn05251_c0), EC 6.2.1.3
   ATP + CoA + fa12 → PPi + AMP + fa12coa  (cytosol)
   Genes: bin34_IDBA_re-assembly_contigs.fa_assembly.RAST.CDS.1646_mRNA and bin34_IDBA_re-assembly_contigs.fa_assembly.RAST.CDS.1646

39. 14-methyl-3-oxo-pentadecanoyl-ACP:NADP+ oxidoreductase (rxn05430_c0), EC 1.1.1.0
   NADPH + H+ + 14-methyl-3-oxo-pentadecanoyl-ACP ⇌ NADP + 14-methyl-3-hydroxy-pentadecanoyl-ACP  (cytosol)
   Genes: bin34_IDBA_re-assembly_contigs.fa_assembly.RAST.CDS.1094 and bin34_IDBA_re-assembly_contigs.fa_assembly.RAST.CDS.1094_mRNA

40. dTDP-6-deoxy-L-mannose:NADP+ 4-oxidoreductase (rxn03269_c0), EC 1.1.1.133
   NADP + GDP-L-rhamnose ⇌ NADPH + H+ + GDP-4-oxo-L-rhamnose  (cytosol)
   Genes: bin34_IDBA_re-assembly_contigs.fa_assembly.RAST.CDS.526 and bin34_IDBA_re-assembly_contigs.fa_assembly.RAST.CDS.1318 and bin34_IDBA_re-assembly_contigs.fa_assembly.RAST.CDS.526_mRNA and bin34_IDBA_re-assembly_contigs.fa_assembly.RAST.CDS.1318_mRNA

41. 6-methyl-3-oxo-octanoyl-ACP:NADP+ oxidoreductase (rxn05364_c0), EC 1.1.1.0
   NADPH + H+ + 6-methyl-3-oxo-octanoyl-ACP ⇌ NADP + 6-methyl-3-hydroxy-octanoyl-ACP  (cytosol)
   Genes: bin34_IDBA_re-assembly_contigs.fa_assembly.RAST.CDS.1094 and bin34_IDBA_re-assembly_contigs.fa_assembly.RAST.CDS.1094_mRNA

42. Octodecanoyl-ACP:NADP+ oxidoreductase (A-specific) (rxn05463_c0), EC 1.3.1.0
   NADPH + H+ + trans-Octodec-2-enoyl-ACP → NADP + Octodecanoyl-ACP  (cytosol)
   Genes: bin34_IDBA_re-assembly_contigs.fa_assembly.RAST.CDS.1747 and bin34_IDBA_re-assembly_contigs.fa_assembly.RAST.CDS.1781

43. anteisopentadecanoyl-phosphatidate cytidylyltransferase (rxn10224_c0), EC 2.7.7.41
   CTP + 1,2-dianteisopentadecanoyl-sn-glycerol 3-phosphate → PPi + H+ + CDP-1,2-dianteisopentadecanoylglycerol  (cytosol)
   Genes: bin34_IDBA_re-assembly_contigs.fa_assembly.RAST.CDS.1946_mRNA and bin34_IDBA_re-assembly_contigs.fa_assembly.RAST.CDS.1707 and bin34_IDBA_re-assembly_contigs.fa_assembly.RAST.CDS.1946 and bin34_IDBA_re-assembly_contigs.fa_assembly.RAST.CDS.1707_mRNA

44. 12-methyl-3-oxo-tetra-decanoyl-ACP:NADP+ oxidoreductase (rxn05376_c0), EC 1.1.1.0
   NADPH + H+ + 12-methyl-3-oxo-tetra-decanoyl-ACP ⇌ NADP + 12-methyl-3-hydroxy-tetra-decanoyl-ACP  (cytosol)
   Genes: bin34_IDBA_re-assembly_contigs.fa_assembly.RAST.CDS.1094 and bin34_IDBA_re-assembly_contigs.fa_assembly.RAST.CDS.1094_mRNA

45. 14-methyl-3-oxo-hexa-decanoyl-ACP:NADP+ oxidoreductase (rxn05380_c0), EC 1.1.1.0
   NADPH + H+ + 14-methyl-3-oxo-hexa-decanoyl-ACP ⇌ NADP + 14-methyl-3-hydroxy-hexa-decanoyl-ACP  (cytosol)
   Genes: bin34_IDBA_re-assembly_contigs.fa_assembly.RAST.CDS.1094 and bin34_IDBA_re-assembly_contigs.fa_assembly.RAST.CDS.1094_mRNA

46. NADH:hydrogen-peroxide oxidoreductase (rxn00066_c0), EC 1.11.1.1
   NADH + H2O2 + H+ → 2 H2O + NAD  (cytosol)
   Genes: bin34_IDBA_re-assembly_contigs.fa_assembly.RAST.CDS.218_mRNA and bin34_IDBA_re-assembly_contigs.fa_assembly.RAST.CDS.218

47. 11-methyl-3-oxo-dodecanoyl-ACP:NADP+ oxidoreductase (rxn05397_c0), EC 1.1.1.0
   NADPH + H+ + 11-methyl-3-oxo-dodecanoyl-ACP ⇌ NADP + 11-methyl-3-hydroxy-dodecanoyl-ACP  (cytosol)
   Genes: bin34_IDBA_re-assembly_contigs.fa_assembly.RAST.CDS.1094 and bin34_IDBA_re-assembly_contigs.fa_assembly.RAST.CDS.1094_mRNA

48. 15-methyl-3-oxo-hexa-decanoyl-ACP:NADP+ oxidoreductase (rxn05405_c0), EC 1.1.1.0
   NADPH + H+ + 15-methyl-3-oxo-hexa-decanoyl-ACP ⇌ NADP + 15-methyl-3-hydroxy-hexa-decanoyl-ACP  (cytosol)
   Genes: bin34_IDBA_re-assembly_contigs.fa_assembly.RAST.CDS.1094 and bin34_IDBA_re-assembly_contigs.fa_assembly.RAST.CDS.1094_mRNA

49. anteisoheptadecanoyl-phosphatidate cytidylyltransferase (rxn10221_c0), EC 2.7.7.41
   CTP + 1,2-dianteisoheptadecanoyl-sn-glycerol 3-phosphate → PPi + H+ + CDP-1,2-dianteisoheptadecanoylglycerol  (cytosol)
   Genes: bin34_IDBA_re-assembly_contigs.fa_assembly.RAST.CDS.1946_mRNA and bin34_IDBA_re-assembly_contigs.fa_assembly.RAST.CDS.1707 and bin34_IDBA_re-assembly_contigs.fa_assembly.RAST.CDS.1946 and bin34_IDBA_re-assembly_contigs.fa_assembly.RAST.CDS.1707_mRNA

50. 3-Oxooctodecanoyl-ACP:malonyl-[acyl-carrier-protein] C-acyltransferase (decarboxylating) (rxn05460_c0), EC 2.3.1.0
   hexadecanoyl-acp + Malonyl-acyl-carrierprotein- → CO2 + ACP + 3-Oxooctodecanoyl-ACP  (cytosol)
   Genes: bin34_IDBA_re-assembly_contigs.fa_assembly.RAST.CDS.1747 and bin34_IDBA_re-assembly_contigs.fa_assembly.RAST.CDS.1781

51. [Acyl-carrier-protein] acetyltransferase (rxn12933_c0)
   Lauroyl-CoA + ACP → CoA + Dodecanoyl-ACP  (cytosol)

52. 3-Hydroxyoctodecanoyl-ACP:NADP+ oxidoreductase (rxn05461_c0), EC 1.1.1.0
   NADPH + H+ + 3-Oxooctodecanoyl-ACP ⇌ NADP + 3-Hydroxyoctodecanoyl-ACP  (cytosol)
   Genes: (bin34_IDBA_re-assembly_contigs.fa_assembly.RAST.CDS.1094 and bin34_IDBA_re-assembly_contigs.fa_assembly.RAST.CDS.1094_mRNA) or (bin34_IDBA_re-assembly_contigs.fa_assembly.RAST.CDS.1747 and bin34_IDBA_re-assembly_contigs.fa_assembly.RAST.CDS.1781)

53. 9-methyl-3-oxo-decanoyl-ACP:NADP+ oxidoreductase (rxn05393_c0), EC 1.1.1.0
   NADPH + H+ + 9-methyl-3-oxo-decanoyl-ACP ⇌ NADP + 9-methyl-3-hydroxy-decanoyl-ACP  (cytosol)
   Genes: bin34_IDBA_re-assembly_contigs.fa_assembly.RAST.CDS.1094 and bin34_IDBA_re-assembly_contigs.fa_assembly.RAST.CDS.1094_mRNA

54. DNA synthesis (rxn05294_c0)
   0.516638 dATP + 0.516638 dGTP + 0.516638 dCTP + 0.516638 TTP → DNA + 2.06655 PPi  (cytosol)
   Genes: bin34_IDBA_re-assembly_contigs.fa_assembly.RAST.CDS.1942_mRNA and bin34_IDBA_re-assembly_contigs.fa_assembly.RAST.CDS.895_mRNA and bin34_IDBA_re-assembly_contigs.fa_assembly.RAST.CDS.1039_mRNA and bin34_IDBA_re-assembly_contigs.fa_assembly.RAST.CDS.1033_mRNA and bin34_IDBA_re-assembly_contigs.fa_assembly.RAST.CDS.1929_mRNA and bin34_IDBA_re-assembly_contigs.fa_assembly.RAST.CDS.1025_mRNA and bin34_IDBA_re-assembly_contigs.fa_assembly.RAST.CDS.871 and bin34_IDBA_re-assembly_contigs.fa_assembly.RAST.CDS.1039 and bin34_IDBA_re-assembly_contigs.fa_assembly.RAST.CDS.871_mRNA and bin34_IDBA_re-assembly_contigs.fa_assembly.RAST.CDS.199 and bin34_IDBA_re-assembly_contigs.fa_assembly.RAST.CDS.1807_mRNA and bin34_IDBA_re-assembly_contigs.fa_assembly.RAST.CDS.2094 and bin34_IDBA_re-assembly_contigs.fa_assembly.RAST.CDS.2094_mRNA and bin34_IDBA_re-assembly_contigs.fa_assembly.RAST.CDS.199_mRNA and bin34_IDBA_re-assembly_contigs.fa_assembly.RAST.CDS.895 and bin34_IDBA_re-assembly_contigs.fa_assembly.RAST.CDS.1807 and bin34_IDBA_re-assembly_contigs.fa_assembly.RAST.CDS.205_mRNA and bin34_IDBA_re-assembly_contigs.fa_assembly.RAST.CDS.1204 and bin34_IDBA_re-assembly_contigs.fa_assembly.RAST.CDS.666_mRNA and bin34_IDBA_re-assembly_contigs.fa_assembly.RAST.CDS.205 and bin34_IDBA_re-assembly_contigs.fa_assembly.RAST.CDS.1204_mRNA and bin34_IDBA_re-assembly_contigs.fa_assembly.RAST.CDS.1908_mRNA and bin34_IDBA_re-assembly_contigs.fa_assembly.RAST.CDS.1535_mRNA and bin34_IDBA_re-assembly_contigs.fa_assembly.RAST.CDS.733_mRNA and bin34_IDBA_re-assembly_contigs.fa_assembly.RAST.CDS.666 and bin34_IDBA_re-assembly_contigs.fa_assembly.RAST.CDS.1188 and bin34_IDBA_re-assembly_contigs.fa_assembly.RAST.CDS.1908 and bin34_IDBA_re-assembly_contigs.fa_assembly.RAST.CDS.1188_mRNA and bin34_IDBA_re-assembly_contigs.fa_assembly.RAST.CDS.1191_mRNA and bin34_IDBA_re-assembly_contigs.fa_assembly.RAST.CDS.1941 and bin34_IDBA_re-assembly_contigs.fa_assembly.RAST.CDS.2020 and bin34_IDBA_re-assembly_contigs.fa_assembly.RAST.CDS.1942 and bin34_IDBA_re-assembly_contigs.fa_assembly.RAST.CDS.1929 and bin34_IDBA_re-assembly_contigs.fa_assembly.RAST.CDS.1025 and bin34_IDBA_re-assembly_contigs.fa_assembly.RAST.CDS.733 and bin34_IDBA_re-assembly_contigs.fa_assembly.RAST.CDS.489_mRNA and bin34_IDBA_re-assembly_contigs.fa_assembly.RAST.CDS.1191 and bin34_IDBA_re-assembly_contigs.fa_assembly.RAST.CDS.2020_mRNA and bin34_IDBA_re-assembly_contigs.fa_assembly.RAST.CDS.1941_mRNA and bin34_IDBA_re-assembly_contigs.fa_assembly.RAST.CDS.1535 and bin34_IDBA_re-assembly_contigs.fa_assembly.RAST.CDS.1033 and bin34_IDBA_re-assembly_contigs.fa_assembly.RAST.CDS.489

55. FACOAL140(ISO) (rxn05247_c0), EC 6.2.1.3
   ATP + CoA + fa1 → PPi + AMP + fa1coa  (cytosol)
   Genes: bin34_IDBA_re-assembly_contigs.fa_assembly.RAST.CDS.1646_mRNA and bin34_IDBA_re-assembly_contigs.fa_assembly.RAST.CDS.1646

56. peptide-methionine:thioredoxin-disulfide S-oxidoreductase (rxn07438_c0), EC 1.8.4.12
   H2O + trdox + Peptide-L-methionine ⇌ trdrd + Peptide-L-methionine (R)-S-oxide  (cytosol)
   Genes: bin34_IDBA_re-assembly_contigs.fa_assembly.RAST.CDS.1288_mRNA and bin34_IDBA_re-assembly_contigs.fa_assembly.RAST.CDS.1288

57. 4a-hydroxytetrahydrobiopterin hydro-lyase (rxn03236_c0), EC 4.2.1.96
   4a-Hydroxytetrahydrobiopterin ⇌ H2O + Dihydrobiopterin  (cytosol)
   Genes: bin34_IDBA_re-assembly_contigs.fa_assembly.RAST.CDS.1622_mRNA and bin34_IDBA_re-assembly_contigs.fa_assembly.RAST.CDS.2060_mRNA and bin34_IDBA_re-assembly_contigs.fa_assembly.RAST.CDS.1622 and bin34_IDBA_re-assembly_contigs.fa_assembly.RAST.CDS.611_mRNA and bin34_IDBA_re-assembly_contigs.fa_assembly.RAST.CDS.2060 and bin34_IDBA_re-assembly_contigs.fa_assembly.RAST.CDS.611

58. FACOAL170(ISO) (rxn05252_c0), EC 6.2.1.3
   ATP + CoA + fa11 → PPi + AMP + fa11coa  (cytosol)
   Genes: bin34_IDBA_re-assembly_contigs.fa_assembly.RAST.CDS.1646_mRNA and bin34_IDBA_re-assembly_contigs.fa_assembly.RAST.CDS.1646

59. FACOAL150(ISO) (rxn05249_c0), EC 6.2.1.3
   ATP + CoA + fa3 → PPi + AMP + fa3coa  (cytosol)
   Genes: bin34_IDBA_re-assembly_contigs.fa_assembly.RAST.CDS.1646_mRNA and bin34_IDBA_re-assembly_contigs.fa_assembly.RAST.CDS.1646

60. isopentadecanoyl-phosphatidate cytidylyltransferase (rxn10223_c0), EC 2.7.7.41
   CTP + 1,2-diisopentadecanoyl-sn-glycerol 3-phosphate → PPi + H+ + CDP-1,2-diisopentadecanoylglycerol  (cytosol)
   Genes: bin34_IDBA_re-assembly_contigs.fa_assembly.RAST.CDS.1946_mRNA and bin34_IDBA_re-assembly_contigs.fa_assembly.RAST.CDS.1707 and bin34_IDBA_re-assembly_contigs.fa_assembly.RAST.CDS.1946 and bin34_IDBA_re-assembly_contigs.fa_assembly.RAST.CDS.1707_mRNA

61. 6-methyl-3-oxo-heptanoyl-ACP:NADP+ oxidoreductase (rxn05414_c0), EC 1.1.1.0
   NADPH + H+ + 6-methyl-3-oxo-heptanoyl-ACP ⇌ NADP + 6-methyl-3-hydroxy-heptanoyl-ACP  (cytosol)
   Genes: bin34_IDBA_re-assembly_contigs.fa_assembly.RAST.CDS.1094 and bin34_IDBA_re-assembly_contigs.fa_assembly.RAST.CDS.1094_mRNA

62. 1,4-alpha-glucan-branching enzyme (rxn05740_c0)
   Phosphate + Glycogen ⇌ Glucose-1-phosphate + glycogen(n-1)  (cytosol)
   Genes: bin34_IDBA_re-assembly_contigs.fa_assembly.RAST.CDS.1514_mRNA and bin34_IDBA_re-assembly_contigs.fa_assembly.RAST.CDS.1514 and bin34_IDBA_re-assembly_contigs.fa_assembly.RAST.CDS.230 and bin34_IDBA_re-assembly_contigs.fa_assembly.RAST.CDS.230_mRNA

63. mRNA synthesis (rxn05295_c0)
   0.524496 ATP + 0.644609 GTP + 0.400378 CTP + 0.432409 UTP → mRNA + 2.00189 PPi  (cytosol)
   Genes: bin34_IDBA_re-assembly_contigs.fa_assembly.RAST.CDS.770 and bin34_IDBA_re-assembly_contigs.fa_assembly.RAST.CDS.1294 and bin34_IDBA_re-assembly_contigs.fa_assembly.RAST.CDS.770_mRNA and bin34_IDBA_re-assembly_contigs.fa_assembly.RAST.CDS.1743_mRNA and bin34_IDBA_re-assembly_contigs.fa_assembly.RAST.CDS.1743 and bin34_IDBA_re-assembly_contigs.fa_assembly.RAST.CDS.1294_mRNA

64. 8-methyl-3-oxo-decanoyl-ACP:NADP+ oxidoreductase (rxn05368_c0), EC 1.1.1.0
   NADPH + H+ + 8-methyl-3-oxo-decanoyl-ACP ⇌ NADP + 8-methyl-3-hydroxy-decanoyl-ACP  (cytosol)
   Genes: bin34_IDBA_re-assembly_contigs.fa_assembly.RAST.CDS.1094 and bin34_IDBA_re-assembly_contigs.fa_assembly.RAST.CDS.1094_mRNA

65. 4-methyl-3-oxo-hexanoyl-ACP:NADP+ oxidoreductase (rxn05360_c0), EC 1.1.1.0
   NADPH + H+ + 4-methyl-3-oxo-hexanoyl-ACP ⇌ NADP + 4-methyl-3-hydroxy-hexanoyl-ACP  (cytosol)
   Genes: bin34_IDBA_re-assembly_contigs.fa_assembly.RAST.CDS.1094 and bin34_IDBA_re-assembly_contigs.fa_assembly.RAST.CDS.1094_mRNA

66. protein-dithiol:NADP+ oxidoreductase (rxn06526_c0), EC 1.8.1.8
   NADP + Protein dithiol ⇌ NADPH + H+ + Protein disulfide  (cytosol)
   Genes: bin34_IDBA_re-assembly_contigs.fa_assembly.RAST.CDS.696_mRNA and bin34_IDBA_re-assembly_contigs.fa_assembly.RAST.CDS.696 and bin34_IDBA_re-assembly_contigs.fa_assembly.RAST.CDS.982_mRNA and bin34_IDBA_re-assembly_contigs.fa_assembly.RAST.CDS.1212 and bin34_IDBA_re-assembly_contigs.fa_assembly.RAST.CDS.561 and bin34_IDBA_re-assembly_contigs.fa_assembly.RAST.CDS.1212_mRNA and bin34_IDBA_re-assembly_contigs.fa_assembly.RAST.CDS.561_mRNA and bin34_IDBA_re-assembly_contigs.fa_assembly.RAST.CDS.982

67. Cystathionine L-homocysteine-lyase (deaminating) (rxn00950_c0), EC 4.4.1.8
   H2O + Cystathionine → NH3 + Pyruvate + Homocysteine  (cytosol)
   Genes: bin34_IDBA_re-assembly_contigs.fa_assembly.RAST.CDS.252 and bin34_IDBA_re-assembly_contigs.fa_assembly.RAST.CDS.252_mRNA

68. UTP:pyruvate 2-O-phosphotransferase (rxn00460_c0), EC 2.7.1.40
   Pyruvate + UTP → UDP + Phosphoenolpyruvate + H+  (cytosol)
   Genes: bin34_IDBA_re-assembly_contigs.fa_assembly.RAST.CDS.233 and bin34_IDBA_re-assembly_contigs.fa_assembly.RAST.CDS.233_mRNA

69. CTP:pyruvate 2-O-phosphotransferase (rxn00411_c0), EC 2.7.1.40
   Pyruvate + CTP → Phosphoenolpyruvate + H+ + CDP  (cytosol)
   Genes: bin34_IDBA_re-assembly_contigs.fa_assembly.RAST.CDS.233 and bin34_IDBA_re-assembly_contigs.fa_assembly.RAST.CDS.233_mRNA

70. isoheptadecanoyl-phosphatidate cytidylyltransferase (rxn10220_c0), EC 2.7.7.41
   CTP + 1,2-diisoheptadecanoyl-sn-glycerol 3-phosphate → PPi + H+ + CDP-1,2-diisoheptadecanoylglycerol  (cytosol)
   Genes: bin34_IDBA_re-assembly_contigs.fa_assembly.RAST.CDS.1946_mRNA and bin34_IDBA_re-assembly_contigs.fa_assembly.RAST.CDS.1707 and bin34_IDBA_re-assembly_contigs.fa_assembly.RAST.CDS.1946 and bin34_IDBA_re-assembly_contigs.fa_assembly.RAST.CDS.1707_mRNA

71. 10-methyl-3-oxo-dodecanoyl-ACP:NADP+ oxidoreductase (rxn05372_c0), EC 1.1.1.0
   NADPH + H+ + 10-methyl-3-oxo-dodecanoyl-ACP ⇌ NADP + 10-methyl-3-hydroxy-dodecanoyl-ACP  (cytosol)
   Genes: bin34_IDBA_re-assembly_contigs.fa_assembly.RAST.CDS.1094 and bin34_IDBA_re-assembly_contigs.fa_assembly.RAST.CDS.1094_mRNA

72. 12-methyl-3-oxo-tridecanoyl-ACP:NADP+ oxidoreductase (rxn05426_c0), EC 1.1.1.0
   NADPH + H+ + 12-methyl-3-oxo-tridecanoyl-ACP ⇌ NADP + 12-methyl-3-hydroxy-tridecanoyl-ACP  (cytosol)
   Genes: bin34_IDBA_re-assembly_contigs.fa_assembly.RAST.CDS.1094 and bin34_IDBA_re-assembly_contigs.fa_assembly.RAST.CDS.1094_mRNA

73. enterochelin synthase (rxn13827_c0)
   3 (2,3-Dihydroxybenzoyl)adenylate + 3 (L-Seryl)adenylate ⇌ 6 AMP + 9 H+ + Enterobactin  (cytosol)
   Genes: bin34_IDBA_re-assembly_contigs.fa_assembly.RAST.CDS.381_mRNA and bin34_IDBA_re-assembly_contigs.fa_assembly.RAST.CDS.381

74. Flavodoxin--NADP(+) reductase (rxn19704_c0), EC 1.18.1.2, 1.19.1.1
   NADP + H+ + Reduced-flavodoxins ⇌ NADPH + Oxidized-flavodoxins  (cytosol)
   Genes: bin34_IDBA_re-assembly_contigs.fa_assembly.RAST.CDS.795_mRNA and bin34_IDBA_re-assembly_contigs.fa_assembly.RAST.CDS.795

75. rxn04132 (rxn04132_c0)
   H2O + 5-Hydroxyisourate → CO2 + H+ + (R)-Allantoin  (cytosol)

76. rxn04133 (rxn04133_c0)
   H2O + 5-Hydroxyisourate → CO2 + H+ + Allantoin  (cytosol)

77. RXN-13329 (rxn23589_c0)
   NH3 + Glyoxalate → H2O + Iminoglycine  (cytosol)

78. 2-Methylpropanoyl-CoA CoA-carbonylmutase (rxn00877_c0), EC 5.4.99.13
   Butyryl-CoA → Isobutyryl-CoA  (cytosol)

79. stearoyl-cardiolipin synthase (rxn10336_c0)
   2 Phosphatidylglycerol dioctadecanoyl → Glycerol + Stearoylcardiolipin (B. subtilis)  (cytosol)

80. Uridine triphosphate:AMP phosphotransferase (rxn00118_c0), EC 2.7.4.10
   AMP + UTP + H+ → ADP + UDP  (cytosol)